Glycolysis / Gluconeogenesis in Yersinia enterocolitica subsp. enterocolitica 8081
Subsystem of KBase model GCF_000009345.1, a genome-scale metabolic model of Yersinia enterocolitica subsp. enterocolitica 8081. It holds 22 reactions and 32 genes.
The model file names no subsystems; reactions are grouped by the subsystem or pathway that their identifiers have in BiGG, VMH, KEGG or MetaCyc, so a group may be only a fragment of its pathway.

- ATP + Oxaloacetate → ADP + CO2 + Phosphoenolpyruvate in the cytosol. ATP:oxaloacetate carboxy-lyase (transphosphorylating;phosphoenolpyruvate-forming) (EC 4.1.1.49), encoded by YE3986.
- ATP + Pyruvate ⇌ ADP + Phosphoenolpyruvate + H+ in the cytosol. ATP:pyruvate 2-O-phosphotransferase (EC 2.7.1.40), encoded by YE2385 and YE2164.
- 2-Phospho-D-glycerate ⇌ H2O + Phosphoenolpyruvate in the cytosol. 2-phospho-D-glycerate hydro-lyase (phosphoenolpyruvate-forming) (EC 4.2.1.11), encoded by YE0747.
- H2O + Salicin-6P → beta-D-Glucose 6-phosphate + Saligenin in the cytosol. Salicin 6-phosphate glucohydrolase (EC 3.2.1.86), encoded by YE1257 or (YE2103 and YE1417).
- beta-D-Glucose 6-phosphate ⇌ D-fructose-6-phosphate in the cytosol. beta-D-Glucose 6-phosphate ketol-isomerase (EC 5.3.1.9), encoded by YE3870.
- ATP + beta-D-Glucose ⇌ ADP + H+ + beta-D-Glucose 6-phosphate in the cytosol. ATP:beta-D-glucose 6-phosphotransferase (EC 2.7.1.1, 2.7.1.2), encoded by YE1225.
- D-glucose-6-phosphate ⇌ beta-D-Glucose 6-phosphate in the cytosol. alpha-D-Glucose 6-phosphate ketol-isomerase (EC 5.1.3.15, 5.3.1.9), encoded by YE3870.
- NAD + Phosphate + Glyceraldehyde3-phosphate ⇌ NADH + H+ + 1,3-Bisphospho-D-glycerate in the cytosol. D-Glyceraldehyde-3-phosphate:NAD+ oxidoreductase(phosphorylating) (EC 1.2.1.12, 1.2.1.59), encoded by YE2265.
- ATP + 3-Phosphoglycerate ⇌ ADP + 1,3-Bisphospho-D-glycerate in the cytosol. ATP:3-phospho-D-glycerate 1-phosphotransferase (EC 2.7.2.3), encoded by YE3414.
- H2O + 1,3-Bisphospho-D-glycerate → Phosphate + H+ + 3-Phosphoglycerate in the cytosol. 3-Phospho-D-glyceroyl phosphate phosphohydrolase (EC 3.6.1.7), encoded by YE1596.
- 2-Phospho-D-glycerate ⇌ 3-Phosphoglycerate in the cytosol. 2-Phospho-D-glycerate 2,3-phosphomutase (EC 5.4.2.1, 5.4.2.11, 5.4.2.12), encoded by (YE0592 and YE2924) or YE0077.
- Glyceraldehyde3-phosphate ⇌ Glycerone-phosphate in the cytosol. D-glyceraldehyde-3-phosphate aldose-ketose-isomerase (EC 5.3.1.1), encoded by YE0093.
- ADPglucose + glycogen(n-1) ⇌ ADP + Glycogen in the cytosol. glycogen synthase (ADPGlc) (EC 2.4.1.21), encoded by YE4010.
- H2O + Arbutin-6P → Quinol + beta-D-Glucose 6-phosphate in the cytosol. Arbutin 6-phosphate glucohydrolase (EC 3.2.1.86), encoded by YE1257 or (YE2103 and YE1417).
- NAD + Ethanol ⇌ NADH + H+ + Acetaldehyde in the cytosol. Ethanol:NAD+ oxidoreductase (EC 1.1.1.1, 1.1.1.71), encoded by YE3722 and YE2238.
- TPP + Acetaldehyde ⇌ 2-Hydroxyethyl-ThPP in the cytosol. rxn00544 (EC 4.1.1.1), encoded by YE1222.
- Lipoamide + 2-Hydroxyethyl-ThPP ⇌ TPP + S-Acetyldihydrolipoamide in the cytosol. 2-(alpha-Hydroxyethyl)thiamine diphosphate:lipoamide (EC 1.2.4.1), encoded by YE0699.
- Pyruvate + TPP + H+ → CO2 + 2-Hydroxyethyl-ThPP in the cytosol. pyruvate:thiamin diphosphate acetaldehydetransferase (decarboxylating) (EC 1.2.4.1, 2.2.1.6, 4.1.1.1), encoded by YE1222 or (YE0148 and YE0659 and YE2061 and YE2060 and YE0149 and YE0658) or YE4017 or YE0699.
- Acetyl-CoA + Dihydrolipoamide ⇌ CoA + S-Acetyldihydrolipoamide in the cytosol. acetyl-CoA:enzyme N6-(dihydrolipoyl)lysine S-acetyltransferase (EC 2.3.1.12), encoded by YE0701.
- ATP + CoA + Acetate ⇌ PPi + AMP + Acetyl-CoA + H+ in the cytosol. Acetate:CoA ligase (AMP-forming) (EC 6.2.1.1), encoded by YE0309.
- Glucose-1-phosphate ⇌ D-glucose-6-phosphate in the cytosol. alpha-D-Glucose 1-phosphate 1,6-phosphomutase (EC 5.4.2.2, 5.4.2.5), encoded by YE2967.
- D-Glucose ⇌ beta-D-Glucose in the cytosol. D-glucose 1-epimerase (EC 5.1.3.3), encoded by YE2920.